Cofactor and Prosthetic Group Metabolism in an organism or community that the file does not name
Subsystem of SRR9274595.asm1 (Gibbons-Lab/2021_microbiome_course_data), a genome-scale metabolic model of an organism or community that the file does not name. It holds 18 reactions and 15 genes.
The model file names no subsystems; reactions are grouped by the subsystem or pathway that their identifiers have in BiGG, VMH, KEGG or MetaCyc, so a group may be only a fragment of its pathway.

1. 4-(cytidine 5'-diphospho)-2-C-methyl-D-erythritol kinase
   4-(cytidine 5'-diphospho)-2-C-methyl-D-erythritol + ATP → 2-phospho-4-(cytidine 5'-diphospho)-2-C-methyl-D-erythritol + ADP + H+  (cytosol)
   Genes: k141_10_46

2. Dephospho-CoA kinase
   ATP + Dephospho-CoA → ADP + CoA + H+  (cytosol)
   Genes: k141_35_96

3. ATP:GTP 3'-diphosphotransferase, EC 2.7.6.5
   ATP + GTP → AMP + Guanosine 3'-diphosphate 5'-triphosphate + H+  (cytosol)
   Genes: k141_51_62 or k141_51_96

4. Hydroxymethylpyrimidine kinase (ATP)
   4-Amino-5-hydroxymethyl-2-methylpyrimidine + ATP → 4-Amino-2-methyl-5-phosphomethylpyrimidine + ADP + H+  (cytosol)
   Genes: k141_26_143

5. Lipoate-ATP adenylate transferase
   ATP + H+ + Lipoate → Lipoyl-AMP + Diphosphate  (cytosol)
   Genes: k141_6_13

6. NAD kinase
   ATP + NAD+ → ADP + NADP+ + H+  (cytosol)
   Genes: k141_35_47

7. Pyridoxal kinase
   ATP + Pyridoxal → ADP + Pyridoxal 5'-phosphate + H+  (cytosol)
   Genes: k141_26_143

8. Riboflavin kinase
   ATP + Riboflavin C17H20N4O6 → ADP + FMN C17H19N4O9P + H+  (cytosol)
   Genes: k141_60_114

9. FMN adenylyltransferase
   ATP + FMN C17H19N4O9P + H+ → FAD + Diphosphate  (cytosol)
   Genes: k141_60_114

10. Staphyloferrin A Mediated Iron Acquisition
   Fe2+ + Staphyloferrin A ⇌ Iron bound extracellular staphyloferrin A  (extracellular space)
   Genes: k141_65_31

11. Staphyloferrin B Mediated Iron Acquisition
   Fe2+ + Staphyloferrin B ⇌ Iron bound extracellular staphyloferrin B  (extracellular space)
   Genes: k141_65_31

12. Hydrogen peroxide reductase (thioredoxin), EC 1.11.1.15, 1.11.1.16
   Hydrogen peroxide + Reduced thioredoxin → 2 H2O + Oxidized thioredoxin  (cytosol)
   Genes: k141_10_7 or k141_6_21 or (k141_10_7 and k141_6_21)

13. Thiazole phosphate synthesis
   ATP + L-Cysteine + 1-deoxy-D-xylulose 5-phosphate + L-Tyrosine → 4-Hydroxy-benzyl alcohol + 4-Methyl-5-(2-phosphoethyl)-thiazole + L-Alanine + AMP + CO2 + H2O + Diphosphate + H+  (cytosol)
   Genes: k141_51_124

14. Glycine-cleavage complex
   GcvH N6-(lipoyl)lysine + Glycine + H+ → CO2 + S-Aminomethyldihydrolipoylprotein (gcvH)  (cytosol)
   Genes: k141_6_17

15. Glycine cleavage complex
   S-Aminomethyldihydrolipoylprotein (gcvH) + 5,6,7,8-Tetrahydrofolate → Dihydrolipolprotein (gcvH) + 5,10-Methylenetetrahydrofolate + Ammonium  (cytosol)
   Genes: k141_6_17

16. Glycine-cleavage complex
   Dihydrolipolprotein (gcvH) + NAD+ ⇌ GcvH N6-(lipoyl)lysine + H+ + NADH  (cytosol)
   Genes: k141_35_15 and k141_6_17

17. GcvH-L complex ADP ribosylation
   N-Lipoyl gcvh-L protein + NAD+ → N-Lipoyl ADP-ribose gcvh-L protein + Nicotinamide  (cytosol)

18. GcvH-L complex reverse ADP ribosylation
   N-Lipoyl ADP-ribose gcvh-L protein + H2O → ADPribose + N-Lipoyl gcvh-L protein + H+  (cytosol)
   Genes: k141_44_10

Genes: k141_10_46, k141_35_96, k141_60_114, k141_6_17, k141_35_15, k141_44_10, k141_51_62, k141_51_96, k141_26_143, k141_6_13, k141_35_47, k141_65_31, k141_10_7, k141_6_21, k141_51_124